One subsystem of m9-EX_glc_e7.44-EX_h2o2_e0.5-oxidative_stress_7minContext_Model (extrevaro/e-merlin), a genome-scale metabolic model of Pseudomonas putida KT2440: 3 reactions and 3 genes.
The model file names no subsystems; reactions are grouped by the subsystem or pathway that their identifiers have in BiGG, VMH, KEGG or MetaCyc, so a group may be only a fragment of its pathway.

1. Methionyl-tRNA formyltransferase, EC 2.1.2.9
   10-Formyltetrahydrofolate + L-Methionyl-tRNA (Met) → N-Formylmethionyl-tRNA + H+ + 5,6,7,8-Tetrahydrofolate  (cytosol)
   Genes: PP_0067

2. Selenocysteine synthase, EC 2.9.1.1
   Selenophosphate + L-Seryl-tRNA(Sec) → H+ + Phosphate + L-Selenocysteinyl-tRNA(Sec)  (cytosol)
   Genes: PP_0493

3. Alanyl-tRNA synthetase, EC 6.1.1.7
   L-Alanine + ATP C10H12N5O13P3 + TRNA(Ala) → L-Alanyl-tRNA(Ala) + AMP C10H12N5O7P + Diphosphate  (cytosol)
   Genes: PP_4474

Genes: PP_0067, PP_0493, PP_4474

Subsystem: tRNA charging